Organism: Homo sapiens
Category: Metabolic

Description:
A triglyceride (TG, triacylglycerol, TAG, or triacylglyceride) is an ester derived from glycerol and three fatty acids. Triglycerides are the main constituents of body fat in humans and other animals, as well as vegetable fat. They are also present in the blood to enable the bidirectional transference of adipose fat and blood glucose from the liver, and are a major component of human skin oils. (Wikipedia) De novo biosynthesis of triglycerides is also known as the phosphatidic acid pathway, and it is mainly associated with the liver and adipose tissue. All membrane-localized enzymes are coloured dark green in the image. First, dihydroxyacetone phosphate (or glycerone phosphate) from glycolysis is used by the cytosolic enzyme glycerol-3-phosphate dehydrogenase [NAD(+)] to synthesize sn-glycerol 3-phosphate. Second, the mitochondrial outer membrane enzyme glycerol-3-phosphate acyltransferase esterifies an acyl-group to the sn-1 position of sn-glycerol 3-phosphate to form 1-acyl-sn-glycerol 3-phosphate (lysophosphatidic acid or LPA). The next three steps are localized to the endoplasmic reticulum membrane. The enzyme 1-acyl-sn-glycerol-3-phosphate acyltransferase converts LPA into phosphatidic acid (1,2-diacyl-sn-glycerol 3-phosphate) by esterifying an acyl-group to the sn-2 position of the glycerol backbone. Next, magnesium-dependent phosphatidate phosphatase catalyzes the conversion of phosphatidic acid into diacylglycerol. Last, the enzyme diacylglycerol O-acyltransferase synthesizes triacylglycerol from diacylglycerol and a fatty acyl-CoA.

Reactions and transport:
1. NADH + Dihydroxyacetone phosphate + Hydrogen Ion => NAD + Glycerol 3-phosphate; enzyme: Glycerol-3-phosphate dehydrogenase [NAD(+)], cytoplasmic (GPD1)
2. Anteisoheneicosanoyl-CoA + Glycerol 3-phosphate => Coenzyme A + LPA(a-21:0/0:0); enzyme: Glycerol-3-phosphate acyltransferase 1, mitochondrial (GPAM)
3. Anteisoheptadecanoyl-CoA + LPA(a-21:0/0:0) => Coenzyme A + PA(a-21:0/a-17:0); enzyme: 1-acyl-sn-glycerol-3-phosphate acyltransferase alpha (AGPAT1)
4. Water + PA(a-21:0/a-17:0) => DG(a-21:0/a-17:0/0:0) + Phosphate; enzyme: Phosphatidate phosphatase LPIN1 (LPIN1)
5. DG(a-21:0/a-17:0/0:0) + Isododecanoyl-CoA => Coenzyme A + TG(a-21:0/a-17:0/i-12:0); enzyme: Diacylglycerol O-acyltransferase 1 (DGAT1)

Linked pathways:
Glycolysis via Dihydroxyacetone phosphate

Proteins:
Glycerol-3-phosphate acyltransferase 1, mitochondrial (GPAM, Q9HCL2); Glycerol-3-phosphate dehydrogenase [NAD(+)], cytoplasmic (GPD1, P21695); 1-acyl-sn-glycerol-3-phosphate acyltransferase alpha (AGPAT1, Q99943); Diacylglycerol O-acyltransferase 1 (DGAT1, O75907); Phosphatidate phosphatase LPIN1 (LPIN1, Q14693)

Metabolites:
Anteisoheneicosanoyl-CoA; Anteisoheptadecanoyl-CoA; Coenzyme A; DG(a-21:0/a-17:0/0:0); Dihydroxyacetone phosphate; Glycerol 3-phosphate; Hydrogen Ion; Isododecanoyl-CoA; LPA(a-21:0/0:0); NAD; NADH; PA(a-21:0/a-17:0); Phosphate; TG(a-21:0/a-17:0/i-12:0); Water

References:
PMID 18238778, PMID 21873652, PMID 16214399, PMID 8944226, PMID 24549054, PMID 7772607, PMID 14702039, PMID 17974005

Pathway: De Novo Triacylglycerol Biosynthesis TG(a-21:0/a-17:0/i-12:0) (SMP0038316, PW039220)